Phosphotransferase system (PTS) - Rhizobium leguminosarum bv. trifolii WSM2304
KEGG pathway rlt02060
Organism: Rhizobium leguminosarum bv. trifolii WSM2304 (Prokaryotes > Bacteria > Alphaproteobacteria > Rhizobium)
Projected from a reference pathway through KEGG orthologs, so not all of it need apply to this organism.
Only part of this genome's gene assignments is listed here.
Class: Environmental Information Processing > Membrane transport

The phosphoenolpyruvate (PEP)-dependent phosphotransferase system (PTS) is a major mechanism used by bacteria for uptake of carbohydrates, particularly hexoses, hexitols, and disaccharides, where the source of energy is from PEP. The PTS consists of two general components, enzyme I (EI) and histidine phosphocarrier protein (HPr), and of membrane-bound sugar specific permeases (enzymes II). Each enzyme II (EII) complex consists of one or two hydrophobic integral membrane domains (domains C and D) and two hydrophilic domains (domains A and B). EII complexes may exist as distinct proteins or as a single multidomain protein. The PTS catalyzes the uptake of carbohydrates and their conversion into their respective phosphoesters during transport. There are four successive phosphoryl transfers in the PTS. Initial autophosphorylation of EI, using PEP as a substrate, is followed by transfer of the phosphoryl group from EI to HPr. EIIA catalyzes the self-phosphoryl transfer from HPr after which the phosphoryl group is transferred to histidine or cysteine residues of EIIB. The sugar is transported through the membrane-bound EIIC and is phosphorylated by the appropriate sugar-specific EIIB.

Interactions and regulation (reference wiring, genes placed by orthology):
- Key: -> activation, -| inhibition, => induced expression, =| repressed expression, --- binding, -+- dissociation, ..> indirect effect, -/- lost interaction, ... state change.
- D-Mannose is linked to Rleg2_3966 [manXa] (relation type not given)
- Rleg2_3966 [manXa] is linked to D-Mannose 6-phosphate (relation type not given)

Genes:
- Rleg2_3966: PTS system fructose subfamily IIA component [K02793; EC 2.7.1.191]
- Rleg2_3525: PTSINtr with GAF domain, PtsP [K08484; EC 2.7.3.9]
